Pathway: O-Antigen nucleotide sugar biosynthesis - Curtobacterium sp. YC1
KEGG pathway cuy00541
Organism: Curtobacterium sp. YC1 (Prokaryotes > Bacteria > Actinomycetota > Curtobacterium)
Derived from the reference map by orthology, which does not show that the pathway is active here.
Only part of this genome's gene assignments is listed here.
Class: Metabolism > Glycan biosynthesis and metabolism

[dTDP-L-Rha biosynthesis, Glc-1P => dTDP-L-Rha (module M00793, complete in this genome)]
1. D-Glucose 1-phosphate => dTDP-glucose. dTTP + D-Glucose 1-phosphate <=> Diphosphate + dTDP-glucose (R02328, EC 2.7.7.24). Catalysed by glucose-1-phosphate thymidylyltransferase: rfbA (I8920_10210).
2. dTDP-glucose => dTDP-4-oxo-6-deoxy-D-glucose. dTDP-glucose <=> dTDP-4-oxo-6-deoxy-D-glucose + H2O (R06513, EC 4.2.1.46). Catalysed by dTDP-glucose 4,6-dehydratase: rfbB (I8920_10235).
3. dTDP-4-oxo-6-deoxy-D-glucose => dTDP-4-dehydro-beta-L-rhamnose. Reaction R06514.
4. dTDP-4-dehydro-beta-L-rhamnose => dTDP-L-rhamnose. dTDP-L-rhamnose + NADP+ <=> dTDP-4-dehydro-beta-L-rhamnose + NADPH + H+ (R02777, EC 1.1.1.133). Catalysed by dTDP-4-dehydrorhamnose reductase: rfbD (I8920_10240).

[ADP-LDmanHep biosynthesis, sedoheptulose-7P => ADP-LDmanHep (module M00064, partly present)]
1. Sedoheptulose 7-phosphate => D-glycero-beta-D-manno-Heptose 7-phosphate. Reaction R05645.
2. D-glycero-beta-D-manno-Heptose 7-phosphate => D-glycero-beta-D-manno-Heptose 1,7-bisphosphate. ATP + D-glycero-beta-D-manno-Heptose 7-phosphate <=> ADP + D-glycero-beta-D-manno-Heptose 1,7-bisphosphate (R05646, EC 2.7.1.167). Catalysed by D-beta-D-heptose 7-phosphate kinase / D-beta-D-heptose 1-phosphate adenosyltransferase: I8920_07735.
3. D-glycero-beta-D-manno-Heptose 1,7-bisphosphate => D-glycero-beta-D-manno-Heptose 1-phosphate. D-glycero-beta-D-manno-Heptose 1,7-bisphosphate + H2O <=> D-glycero-beta-D-manno-Heptose 1-phosphate + Orthophosphate (R05647, EC 3.1.3.82). Catalysed by D-glycero-D-manno-heptose 1,7-bisphosphate phosphatase: I8920_07760.
4. D-glycero-beta-D-manno-Heptose 1-phosphate => ADP-D-glycero-beta-D-manno-heptose. ATP + D-glycero-beta-D-manno-Heptose 1-phosphate <=> Diphosphate + ADP-D-glycero-beta-D-manno-heptose (R05644, EC 2.7.7.70). Catalysed by D-beta-D-heptose 7-phosphate kinase / D-beta-D-heptose 1-phosphate adenosyltransferase: I8920_07735.
5. ADP-D-glycero-beta-D-manno-heptose => ADP-L-glycero-beta-D-manno-heptose. Reaction R05176.

[Further reactions]
* D-glycero-alpha-D-manno-Heptose 1,7-bisphosphate => D-glycero-alpha-D-manno-Heptose 1-phosphate. D-glycero-alpha-D-manno-Heptose 1,7-bisphosphate + H2O <=> D-glycero-alpha-D-manno-Heptose 1-phosphate + Orthophosphate (R09771, EC 3.1.3.83). Catalysed by D-glycero-D-manno-heptose 1,7-bisphosphate phosphatase: I8920_07760.
* GDP-mannose => GDP-4-dehydro-6-deoxy-D-mannose. GDP-mannose <=> GDP-4-dehydro-6-deoxy-D-mannose + H2O (R00888, EC 4.2.1.47). Catalysed by GDPmannose 4,6-dehydratase: gmd (I8920_02665).
* D-Mannose 1-phosphate <=> GDP-mannose. GTP + D-Mannose 1-phosphate <=> Diphosphate + GDP-mannose (R00885, EC 2.7.7.13). Catalysed by mannose-1-phosphate guanylyltransferase: I8920_10440.
* D-Glucose 1-phosphate <=> UDP-glucose. UTP + D-Glucose 1-phosphate <=> Diphosphate + UDP-glucose (R00289, EC 2.7.7.9). Catalysed by UTP--glucose-1-phosphate uridylyltransferase: galU (I8920_13415).
* N-Acetyl-alpha-D-glucosamine 1-phosphate => UDP-N-acetyl-alpha-D-glucosamine. UTP + N-Acetyl-alpha-D-glucosamine 1-phosphate <=> Diphosphate + UDP-N-acetyl-alpha-D-glucosamine (R00416, EC 2.7.7.23). Catalysed by bifunctional UDP-N-acetylglucosamine pyrophosphorylase / glucosamine-1-phosphate N-acetyltransferase: glmU (I8920_03540).

[Modules complete in this genome]
* dTDP-L-Rha biosynthesis, Glc-1P => dTDP-L-Rha (M00793)
